Transport of unknown mechanism in an organism or community that the file does not name
Subsystem of CS_bin_1_pep (JianfengLiu1/Biohydrogen_GEMs_iMeta), a genome-scale metabolic model of an organism or community that the file does not name. It holds 2 reactions.
The model file names no subsystems; reactions are grouped by the subsystem or pathway that their identifiers have in BiGG, VMH, KEGG or MetaCyc, so a group may be only a fragment of its pathway.

Boundary reactions, cytosol, both ways: Biotin.
Boundary reactions, extracellular space, leaves the system: 2,3-diaminopropionate.